One subsystem of AGORA2 Staphylococcus aureus subsp aureus CIG1233, a genome-scale metabolic model of Staphylococcus aureus subsp aureus CIG1233, version 2.01: 18 reactions and 3 genes.

1. Hydrolysis of L-alanyl-L-aspartate, EC 3.4.11.23
   L-alanyl-L-aspartate + H2O <=> L-alanine + L-aspartate  (cytosol)
   Genes: DH53_RS17335 or DH53_RS11295 or DH53_RS14890
   MetaNetX MNXR63966

2. Hydrolysis of L-alanyl-L-glutamine, EC 3.4.11.23
   L-alanyl-L-glutamine + H2O <=> L-alanine + L-glutamine  (cytosol)
   Genes: DH53_RS17335 or DH53_RS11295 or DH53_RS14890
   MetaNetX MNXR63967

3. Hydrolysis of L-alanyl-L-glutamate, EC 3.4.11.23
   L-alanyl-L-glutamate + H2O <=> L-alanine + L-glutamate  (cytosol)
   Genes: DH53_RS17335 or DH53_RS11295 or DH53_RS14890
   MetaNetX MNXR46338

4. Hydrolysis of L-alanylglycine, EC 3.4.11.23
   L-alanylglycine + H2O <=> L-alanine + Glycine  (cytosol)
   Genes: DH53_RS17335 or DH53_RS11295 or DH53_RS14890
   MetaNetX MNXR63968

5. Hydrolysis of L-alanyl-L-histidine, EC 3.4.11.23
   L-alanyl-L-histidine + H2O <=> L-alanine + L-histidine  (cytosol)
   Genes: DH53_RS17335 or DH53_RS11295 or DH53_RS14890
   MetaNetX MNXR63969

6. Hydrolysis of L-alanyl-L-leucine, EC 3.4.11.23
   L-alanyl-L-leucine + H2O <=> L-alanine + L-leucine  (cytosol)
   Genes: DH53_RS17335 or DH53_RS11295 or DH53_RS14890
   MetaNetX MNXR14387

7. Hydrolysis of L-alanyl-L-threonine, EC 3.4.11.23
   L-alanyl-L-threonine + H2O <=> L-alanine + L-threonine  (cytosol)
   Genes: DH53_RS17335 or DH53_RS11295 or DH53_RS14890
   MetaNetX MNXR80879

8. Hydrolysis of L-methionyl-L-alanine, EC 3.4.11.23
   H2O + L-methionyl-L-alanine <=> L-alanine + L-methionine  (cytosol)
   Genes: DH53_RS17335 or DH53_RS11295 or DH53_RS14890
   MetaNetX MNXR80876

9. Hydrolysis of Glycyl-L-methionine, EC 3.4.11.23
   Glycyl-L-methionine + H2O <=> Glycine + L-methionine  (cytosol)
   Genes: DH53_RS17335 or DH53_RS11295 or DH53_RS14890
   MetaNetX MNXR63965

10. Hydrolysis of Glycyl-L-asparagine, EC 3.4.11.23
   Glycyl-L-asparagine + H2O <=> L-asparagine + Glycine  (cytosol)
   Genes: DH53_RS17335 or DH53_RS11295 or DH53_RS14890
   MetaNetX MNXR63971

11. Hydrolysis of Glycyl-L-aspartate, EC 3.4.11.23
   Glycyl-L-aspartate + H2O <=> L-aspartate + Glycine  (cytosol)
   Genes: DH53_RS17335 or DH53_RS11295 or DH53_RS14890
   MetaNetX MNXR63975

12. Hydrolysis of Glycyl-L-glutamine, EC 3.4.11.23
   Glycyl-L-glutamine + H2O <=> L-glutamine + Glycine  (cytosol)
   Genes: DH53_RS17335 or DH53_RS11295 or DH53_RS14890
   MetaNetX MNXR63972

13. Hydrolysis of Glycyl-L-glutamate, EC 3.4.11.23
   Glycyl-L-glutamate + H2O <=> L-glutamate + Glycine  (cytosol)
   Genes: DH53_RS17335 or DH53_RS11295 or DH53_RS14890
   MetaNetX MNXR63973

14. Hydrolysis of Glycylleucine, EC 3.4.11.2
   Glycylleucine + H2O <=> Glycine + L-leucine  (cytosol)
   Genes: DH53_RS17335 or DH53_RS11295 or DH53_RS14890
   MetaNetX MNXR100349

15. Hydrolysis of Glycylphenylalanine, EC 3.4.11.2
   Glycylphenylalanine + H2O <=> Glycine + L-phenylalanine  (cytosol)
   Genes: DH53_RS17335 or DH53_RS11295 or DH53_RS14890
   MetaNetX MNXR100357

16. Hydrolysis of Prolylglycine, EC 3.4.13.18
   Glycylproline + H2O <=> Glycine + L-proline  (cytosol)
   Genes: DH53_RS17335 or DH53_RS11295 or DH53_RS14890
   MetaNetX MNXR100360

17. Hydrolysis of Glycyl-L-tyrosine, EC 3.4.11.23
   Glycyl-L-tyrosine + H2O <=> Glycine + L-tyrosine  (cytosol)
   Genes: DH53_RS17335 or DH53_RS11295 or DH53_RS14890
   MetaNetX MNXR29607

18. Gly-Cys aminopeptidase
   Gly-Cys + H2O => L-cysteine + Glycine  (cytosol)
   Genes: DH53_RS17335 or DH53_RS11295 or DH53_RS14890
   MetaNetX MNXR29604

Genes: DH53_RS17335, DH53_RS11295, DH53_RS14890

Subsystem: Peptide metabolism